# Tryptophan metabolism - Massilia sp. YMA4
KEGG pathway masy00380
Organism: Massilia sp. YMA4 (Prokaryotes > Bacteria > Betaproteobacteria > Massilia)
Derived from the reference map by orthology, which does not show that the pathway is active here.
Class: Metabolism > Amino acid metabolism

[Reactions]
  L-Tryptophan => L-Formylkynurenine. L-Tryptophan + Oxygen <=> L-Formylkynurenine (R00678, EC 1.13.11.11). Catalysed by tryptophan 2,3-dioxygenase: kynA (DPH57_02240).
  3-Hydroxy-L-kynurenine => 3-Hydroxyanthranilate. 3-Hydroxy-L-kynurenine + H2O <=> 3-Hydroxyanthranilate + L-Alanine (R02668, EC 3.7.1.3). Catalysed by kynureninase: kynU (DPH57_02245).
  3-Hydroxyanthranilate => Cinnavalininate. 2 3-Hydroxyanthranilate + 4 Oxygen <=> Cinnavalininate + 2 Superoxide + 2 Hydrogen peroxide + 2 H+ (R02670, EC 1.11.1.6). Catalysed by catalase: DPH57_00740, DPH57_17670, DPH57_25355.
  Indolepyruvate => Indole-3-acetaldehyde. Indolepyruvate <=> Indole-3-acetaldehyde + CO2 (R01974, EC 4.1.1.74). Catalysed by indolepyruvate decarboxylase: ipdC (DPH57_05430).
  Indole-3-acetaldehyde => Indole-3-acetate. Indole-3-acetaldehyde + NAD+ + H2O <=> Indole-3-acetate + NADH + H+ (R02678, EC 1.2.1.3). Catalysed by aldehyde dehydrogenase (NAD+): DPH57_14440, DPH57_24730.
  (Indol-3-yl)acetamide => Indole-3-acetate. (Indol-3-yl)acetamide + H2O <=> Indole-3-acetate + Ammonia (R03096, EC 3.5.1.4). Catalysed by amidase: DPH57_02470.
  L-Formylkynurenine => Formylanthranilate. L-Formylkynurenine + H2O <=> Formylanthranilate + L-Alanine (R03936, EC 3.7.1.3). Catalysed by kynureninase: kynU.
  L-Kynurenine => Anthranilate. L-Kynurenine + H2O <=> Anthranilate + L-Alanine (R00987, EC 3.7.1.3). Catalysed by kynureninase: kynU.
  3-Hydroxykynurenamine => 4,8-Dihydroxyquinoline. 3-Hydroxykynurenamine + Oxygen <=> 4,8-Dihydroxyquinoline + Ammonia + Hydrogen peroxide (R04907, EC 1.4.3.4). Catalysed by monoamine oxidase: DPH57_23690.
  2-Oxoadipate => Glutaryl-CoA. 2-Oxoadipate + CoA + NAD+ <=> Glutaryl-CoA + CO2 + NADH + H+ (R01933, EC 1.2.1.-). Catalysed by dihydrolipoyl dehydrogenase: lpdA (DPH57_00865), DPH57_21085; 2-oxoglutarate dehydrogenase E2 component (dihydrolipoamide succinyltransferase): DPH57_00855.
  Glutaryl-CoA => Crotonoyl-CoA. Glutaryl-CoA + Electron-transferring flavoprotein <=> Crotonoyl-CoA + Reduced electron-transferring flavoprotein + CO2 (R02488, EC 1.3.8.6). Catalysed by glutaryl-CoA dehydrogenase: DPH57_17400.
  Acetoacetyl-CoA => Acetyl-CoA. 2 Acetyl-CoA <=> CoA + Acetoacetyl-CoA (R00238, EC 2.3.1.9). Catalysed by acetyl-CoA C-acetyltransferase: DPH57_19440, DPH57_20800, DPH57_23275.
  5-Hydroxykynurenamine => 4,6-Dihydroxyquinoline. 5-Hydroxykynurenamine + H2O + Oxygen <=> 4,6-Dihydroxyquinoline + Ammonia + Hydrogen peroxide + H2O (R04908, EC 1.4.3.4). Catalysed by monoamine oxidase: DPH57_23690.
  Serotonin => 5-Hydroxyindoleacetaldehyde. Serotonin + H2O + Oxygen <=> 5-Hydroxyindoleacetaldehyde + Ammonia + Hydrogen peroxide (R02908, EC 1.4.3.4). Catalysed by monoamine oxidase: DPH57_23690.
  5-Hydroxyindoleacetaldehyde => 5-Hydroxyindoleacetate. 5-Hydroxyindoleacetaldehyde + NAD+ + H2O <=> 5-Hydroxyindoleacetate + H+ + NADH (R04903, EC 1.2.1.3). Catalysed by aldehyde dehydrogenase (NAD+): DPH57_14440, DPH57_24730.
  Tryptamine => Indole-3-acetaldehyde. Tryptamine + H2O + Oxygen <=> Indole-3-acetaldehyde + Ammonia + Hydrogen peroxide (R02173, EC 1.4.3.4). Catalysed by monoamine oxidase: DPH57_23690.
